One subsystem of KBase model GCF_000231385.2, a genome-scale metabolic model of Desulfosporosinus meridiei DSM 13257: 4 reactions and 10 genes.
The model file names no subsystems; reactions are grouped by the subsystem or pathway that their identifiers have in BiGG, VMH, KEGG or MetaCyc, so a group may be only a fragment of its pathway.

1. Butanoyl-CoA:acetate CoA-transferase, EC 2.8.3.8
   Acetate + Butyryl-CoA <=> Acetyl-CoA + Butyrate  (cytosol)
   Genes: DESMER_RS08725
   KEGG R01179

2. ATP:butanoate 1-phosphotransferase, EC 2.7.2.7
   ATP + Butyrate <=> ADP + Butanoylphosphate  (cytosol)
   Genes: DESMER_RS07625
   KEGG R01688

3. butanoyl-CoA:phosphate butanoyltransferase, EC 2.3.1.19
   Phosphate + Butyryl-CoA <=> CoA + Butanoylphosphate  (cytosol)
   Genes: DESMER_RS07630
   KEGG R01174

4. Acetoacetate:CoA ligase (AMP-forming), EC 6.2.1.16
   ATP + CoA + Acetoacetate => PPi + AMP + H+ + Acetoacetyl-CoA  (cytosol)
   Genes: DESMER_RS21210 and DESMER_RS21205 and DESMER_RS08135 and DESMER_RS19810 and DESMER_RS20940 and DESMER_RS00750 and DESMER_RS11550
   KEGG R01357

Subsystem: Butanoate metabolism